Starch and sucrose metabolism in Lactococcus garvieae (strain Lg2)
Subsystem of Path2Models BMID000000142450, a genome-scale metabolic model of Lactococcus garvieae (strain Lg2). It holds 18 reactions and 16 genes.
The model assigns no subsystems; reactions are grouped by the KEGG pathway of their KEGG reaction, so a group may be only a fragment of its pathway. Arrows are two-way because the pipeline did not curate directions.

1. alpha-D-Glucose 6-phosphate ketol-isomerase, EC 5.3.1.9
   beta-D-fructofuranose 6-phosphate(2-) <=> alpha-D-glucose 6-phosphate(2-)  (intracellular)
   Genes: LCGL_1887

2. alpha-D-Glucose 1-phosphate 1,6-phosphomutase, EC 5.4.2.10, 5.4.2.2, 5.4.2.5, 5.4.2.6, 5.4.2.8
   alpha-D-glucose 6-phosphate(2-) <=> alpha-D-glucose 1-phosphate(2-)  (intracellular)
   Genes: LCGL_1596

3. UTP:alpha-D-glucose-1-phosphate uridylyltransferase, EC 2.7.7.9
   H(+) + diphosphate(3-) + UDP-D-glucose(2-) <=> H(+) + UTP (3-) + alpha-D-glucose 1-phosphate(2-)  (intracellular)
   Genes: LCGL_1352

4. ATP:alpha-D-glucose-1-phosphate adenylyltransferase, EC 2.7.7.27
   H(+) + ATP + alpha-D-glucose 1-phosphate(2-) <=> diphosphate(3-) + ADP-D-glucose  (intracellular)
   Genes: LCGL_1475 or LCGL_1476

5. ADP-glucose:1,4-alpha-D-glucan 4-alpha-D-glucosyltransferase, EC 2.4.1.21
   linear maltodextrin + ADP <=> ADP-D-glucose + linear maltodextrin  (intracellular)
   Genes: LCGL_1474

6. 1,4-alpha-D-Glucan:1,4-alpha-D-glucan 6-alpha-D-(1,4-alpha-D-glucano)-transferase, EC 2.4.1.18
   linear maltodextrin <=> starch  (intracellular)
   Genes: LCGL_1864

7. 1,4-alpha-D-Glucan:orthophosphate alpha-D-glucosyltransferase, EC 2.4.1.1
   linear maltodextrin + alpha-D-glucose 1-phosphate(2-) <=> starch + phosphate  (intracellular)
   Genes: LCGL_1473

8. 1,4-alpha-D-Glucan:1,4-alpha-D-glucan 4-alpha-D-glycosyltransferase, EC 2.4.1.25
   maltose <=> D-glucopyranose + linear maltodextrin  (intracellular)
   Genes: LCGL_0519

9. alpha,alpha-Trehalose-6-phosphate phosphoglucohydrolase, EC 3.2.1.122, 3.2.1.93
   H2O + alpha,alpha-trehalose 6-phosphate(2-) <=> D-glucopyranose + beta-D-glucose 6-phosphate(2-)  (intracellular)
   Genes: LCGL_1193

10. beta-D-Glucose 1-phosphate 1,6-phosphomutase, EC 5.4.2.6
   beta-D-glucose 1-phosphate(2-) <=> beta-D-glucose 6-phosphate(2-)  (intracellular)
   Genes: LCGL_0521

11. Maltose:phosphate 1-beta-D-glucosyltransferase, EC 2.4.1.8
   maltose + phosphate <=> D-glucopyranose + beta-D-glucose 1-phosphate(2-)  (intracellular)
   Genes: LCGL_0520

12. sucrose:phosphate alpha-D-glucosyltransferase, EC 2.4.1.7
   sucrose + phosphate <=> beta-D-fructofuranose + alpha-D-glucose 1-phosphate(2-)  (intracellular)
   Genes: LCGL_0593

13. sucrose alpha-glucohydrolase, EC 3.2.1.20, 3.2.1.21, 3.2.1.22, 3.2.1.26, 3.2.1.48
   sucrose + H2O <=> beta-D-fructofuranose + alpha-D-glucose  (intracellular)
   Genes: LCGL_0519

14. ATP:alpha-D-glucose 6-phosphotransferase, EC 2.7.1.1, 2.7.1.2
   H(+) + alpha-D-glucose 6-phosphate(2-) + ADP <=> ATP + alpha-D-glucose  (intracellular)
   Genes: LCGL_1758

15. maltose glucohydrolase, EC 3.2.1.20
   maltose + H2O <=> 2 alpha-D-glucose  (intracellular)
   Genes: LCGL_0519

16. alpha-D-Glucose 6-phosphate phosphohydrolase, EC 3.1.3.9
   H2O + alpha-D-glucose 6-phosphate(2-) <=> phosphate + alpha-D-glucose  (intracellular)
   Genes: LCGL_1758

17. UDP-glucose:NAD+ 6-oxidoreductase, EC 1.1.1.22
   H2O + UDP-D-glucose(2-) + 2 NAD(+) <=> 3 H(+) + 2 NADH(2-) + UDP-alpha-D-glucuronate(3-)  (intracellular)
   Genes: LCGL_0444

18. protein-Npi-phospho-L-histidine:sugar phosphotransferase, EC 2.7.1.69
   2 H(+) + Sucrose 6-phosphate + Protein histidine <=> sucrose + Protein N(pi)-phospho-L-histidine  (intracellular)
   Genes: LCGL_0578